One subsystem of Bifidobacterium longum NCC2705 SEED model (ModelSEED/ProjectNotebooks), a genome-scale metabolic model of Bifidobacterium longum NCC2705: 4 reactions and 4 genes.

reaction | equation | compartment | EC | gene rule | PMID
D-Glyceraldehyde-3-phosphate:NAD+ oxidoreductase(phosphorylating) | NAD + Phosphate + Glyceraldehyde3-phosphate <=> NADH + 1,3-Bisphospho-D-glycerate | cytosol | 1.2.1.12 | peg.1294 | -
ATP:3-phospho-D-glycerate 1-phosphotransferase | ATP + H+ + 3-Phosphoglycerate <=> ADP + 1,3-Bisphospho-D-glycerate | cytosol | 2.7.2.3 | peg.657 | -
2-Phospho-D-glycerate 2,3-phosphomutase | 2-Phospho-D-glycerate <=> 3-Phosphoglycerate | cytosol | 5.4.2.1 | peg.1573 | -
2-Phospho-D-glycerate hydro-lyase | 2-Phospho-D-glycerate <=> H2O + Phosphoenolpyruvate | cytosol | 4.2.1.11 | peg.960 | -

Genes: peg.1294, peg.1573, peg.960, peg.657

Subsystem: Glycolysis and Gluconeogenesis